Fatty acid biosynthesis in Bacillus cereus 95
Subsystem of AGORA2 Bacillus cereus 95, a genome-scale metabolic model of Bacillus cereus 95, version 2.01. It holds 3 reactions and 3 genes.

1. 3-Hydroxy-OPC4-CoA :NAD+ Oxidoreductase
   3-Hydroxy-OPC4-CoA + NAD+ ⇌ 3-Oxo-OPC4-CoA + H+ + NADH  (cytosol)
   Genes: BCERE0016_RS25030 or BCERE0016_RS15105 or WP_000486384.1

2. 3-Hydroxy-OPC6-CoA:NAD+ Oxidoreductase
   3-Hydroxy-OPC6-CoA + NAD+ ⇌ 3-Oxo-OPC6-CoA + H+ + NADH  (cytosol)
   Genes: BCERE0016_RS25030 or WP_000486384.1 or BCERE0016_RS15105

3. 3-Hydroxy-OPC8-CoA:NAD+ Oxidoreductase
   3-Hydroxy-OPC8-CoA + NAD+ ⇌ 3-Oxo-OPC8-CoA + H+ + NADH  (cytosol)
   Genes: BCERE0016_RS15105 or WP_000486384.1 or BCERE0016_RS25030

Genes: BCERE0016_RS25030, BCERE0016_RS15105, WP_000486384.1